Cardiolipin Biosynthesis CL(18:1(9Z)/22:5(7Z,10Z,13Z,16Z,19Z)/20:4(5Z,8Z,11Z,14Z)/20:3(11Z,14Z,17Z)) (SMP0216201, PW217894)

Organism: Homo sapiens
Category: Metabolic

Description
Cardiolipin (CL) is an important component of the inner mitochondrial membrane where it constitutes about 20% of the total lipid composition. It is essential for the optimal function of numerous enzymes that are involved in mitochondrial energy metabolism (Wikipedia). Cardiolipin biosynthesis occurs mainly in the mitochondria, but there also exists an alternative synthesis route for CDP-diacylglycerol that takes place in the endoplasmic reticulum. This second route may supplement this pathway. All membrane-localized enzymes are coloured dark green in the image. First, dihydroxyacetone phosphate (or glycerone phosphate) from glycolysis is used by the cytosolic enzyme glycerol-3-phosphate dehydrogenase [NAD(+)] to synthesize sn-glycerol 3-phosphate. Second, the mitochondrial outer membrane enzyme glycerol-3-phosphate acyltransferase esterifies an acyl-group to the sn-1 position of sn-glycerol 3-phosphate to form 1-acyl-sn-glycerol 3-phosphate (lysophosphatidic acid or LPA). Third, the enzyme 1-acyl-sn-glycerol-3-phosphate acyltransferase converts LPA into phosphatidic acid (PA or 1,2-diacyl-sn-glycerol 3-phosphate) by esterifying an acyl-group to the sn-2 position of the glycerol backbone. PA is then transferred to the inner mitochondrial membrane to continue cardiolipin synthesis. Fourth, magnesium-dependent phosphatidate cytidylyltransferase catalyzes the conversion of PA into CDP-diacylglycerol. Fifth, CDP-diacylglycerol--glycerol-3-phosphate 3-phosphatidyltransferase synthesizes phosphatidylglycerophosphate (PGP). Sixth, phosphatidylglycerophosphatase and protein-tyrosine phosphatase dephosphorylates PGP to form phosphatidylglycerol (PG). Last, cardiolipin synthase catalyzes the synthesis of cardiolipin by transferring a phosphatidyl group from a second CDP-diacylglycerol to PG. It requires a divalent metal cation cofactor.

Reactions among these elements
1. Dihydroxyacetone phosphate + NADH => Glycerol 3-phosphate + NAD; enzyme: Glycerol-3-phosphate dehydrogenase [NAD(+)], cytoplasmic (GPD1)
2. Oleoyl-CoA + Glycerol 3-phosphate => Coenzyme A + LysoPA(18:1(9Z)/0:0); enzyme: Glycerol-3-phosphate acyltransferase (GPAM), glycerol-3-phosphate acyltransferase
3. LysoPA(18:1(9Z)/0:0) + Clupanodonoyl-CoA => PA(18:1(9Z)/22:5(7Z,10Z,13Z,16Z,19Z)) + Coenzyme A; enzyme: 1-Acyl-sn-glycerol-3-phosphate acyltransferase epsilon (AGPAT5)
4. Cytidine triphosphate + PA(18:1(9Z)/22:5(7Z,10Z,13Z,16Z,19Z)) => Pyrophosphate + CDP-DG(18:1(9Z)/22:5(7Z,10Z,13Z,16Z,19Z)); enzyme: Phosphatidate cytidylyltransferase 2 (CDS2)
5. CDP-DG(18:1(9Z)/22:5(7Z,10Z,13Z,16Z,19Z)) + Glycerol 3-phosphate => PGP(18:1(9Z)/22:5(7Z,10Z,13Z,16Z,19Z)) + Cytidine monophosphate; enzyme: CDP-diacylglycerol--glycerol-3-phosphate 3-phosphatidyltransferase, mitochondrial (PGS1)

Proteins
Glycerol-3-phosphate dehydrogenase [NAD(+)], cytoplasmic (GPD1, P21695); 1-Acyl-sn-glycerol-3-phosphate acyltransferase epsilon (AGPAT5, Q9NUQ2); Phosphatidate cytidylyltransferase 2 (CDS2, O95674); CDP-diacylglycerol--glycerol-3-phosphate 3-phosphatidyltransferase, mitochondrial (PGS1, Q32NB8); Phosphatidylglycerophosphatase and protein-tyrosine phosphatase 1 (PTPMT1, Q8WUK0); Cardiolipin synthase (CRLS1, Q9UJA2); Glycerol-3-phosphate acyltransferase

Genes in the diagram
GPAM

Metabolites
CDP-DG(18:1(9Z)/22:5(7Z,10Z,13Z,16Z,19Z)); Clupanodonoyl-CoA; Coenzyme A; Cytidine monophosphate; Cytidine triphosphate; Dihydroxyacetone phosphate; Glycerol 3-phosphate; Hydrogen Ion; LysoPA(18:1(9Z)/0:0); NAD; NADH; Oleoyl-CoA; PA(18:1(9Z)/22:5(7Z,10Z,13Z,16Z,19Z)); PG(16:0/16:0); PGP(18:1(9Z)/22:5(7Z,10Z,13Z,16Z,19Z)); Phosphate; Pyrophosphate; Water

References
PMID 16678169, PMID 21173190, PMID 22409430, PMID 16460752, PMID 24549054, PMID 7772607, PMID 14702039, PMID 17974005